iAP1008 (ZenglerLab/AspergillusGEM): Terpenoid Metabolism
Organism: an organism or community that the file does not name
4 reactions and 1 gene.

1. trans,trans,cis-geranylgeranyl diphosphate synthase
   Farnesyl diphosphate + Isopentenyl diphosphate → Diphosphate + trans,trans,cis-Geranylgeranyl diphosphate  (_c)
   Genes: APT_4693

2. dehydrodolichol diphosphate synthase
   7 Isopentenyl diphosphate + trans,trans,cis-Geranylgeranyl diphosphate → 7 Diphosphate + Dehydrodolichol diphosphate  (_c)
   Genes: APT_4693

3. dehydrodolichol diphosphate saturase
   H+ + NADH + Dehydrodolichol diphosphate → NAD+ + Dolichyl diphosphate  (_c)
   Genes: APT_4693

4. P coumaroyl CoA formation, EC 6.2.1.12
   ATP [_m] + CoA [_m] + Trans 4 Hydroxycinnamate [_x] → AMP [_m] + Diphosphate [_m] + P coumaroyl CoA [_x]